Glycerophospholipid metabolism in Klebsiella pneumoniae VAKPC252 (part 1 of 2)
Subsystem of AGORA2 Klebsiella pneumoniae VAKPC252, a genome-scale metabolic model of Klebsiella pneumoniae VAKPC252, version 2.01. It holds 210 reactions and 93 genes.
Reactions are grouped by the subsystem they have in other AGORA2 strains.

1. 2-Acyl-1-(1-alkenyl)-sn-glycero-3-phosphate hydrolase
   2-Acyl-1-(1-Alkenyl)-Sn-Glycero-3-Phosphate + Water ⇌ 1-Alkenyl-2-acylglycerol + 2 proton + hydrogenphosphate  (cytoplasm)
   Genes: WP_002911505.1

2. CDPcholine:1-alkenyl-2-acylglycerol cholinephosphotransferase
   1-Alkenyl-2-acylglycerol + CDPcholine ⇌ Choline plasmalogen + CMP + proton  (cytoplasm)
   Genes: WP_004144121.1

3. Acetyl-CoA:1-alkyl-sn-glycero-3-phosphate 2-O-acetyltransferase
   1-alkyl-sn-glycerol 3-phosphate(1-) + Acetyl-CoA + proton ⇌ 2-Acetyl-1-alkyl-sn-glycero-3-phosphate + Coenzyme A  (cytoplasm)
   Genes: WP_002901491.1 or HK40_RS26095 or WP_002902981.1 or HK40_RS00285

4. 14-methyl-hexa-decanoyl-ACP[acyl-carrier-protein] transferase, EC 2.3.1.180
   14-methyl-hexa-decanoyl-ACP + Coenzyme A ⇌ acyl carrier protein + fa12coa,Anteiso-C17:0 CoA Anteisoheptadecanoyl-CoA  (cytoplasm)
   Genes: WP_002899289.1 or HK40_RS09115 or HK40_RS22215
   MetaNetX MNXR53361

5. 2-methylbutanoyl-CoA[acyl-carrier-protein] transferase, EC 2.3.1.180
   2-methylbutanoyl-CoA(4-) + acyl carrier protein ⇌ 2-methylbutanoyl-ACP,2-methylbutyryl-ACP + Coenzyme A  (cytoplasm)
   Genes: HK40_RS09115 or HK40_RS22215 or WP_002899289.1
   MetaNetX MNXR53357

6. 12-methyl-tetra-decanoyl-ACP[acyl-carrier-protein] transferase, EC 2.3.1.180
   12-methyl-tetra-decanoyl-ACP + Coenzyme A ⇌ acyl carrier protein + fa4coa,Anteiso-C15:0 CoA Anteisopentadecanoyl-CoA  (cytoplasm)
   Genes: HK40_RS09115 or HK40_RS22215 or WP_002899289.1
   MetaNetX MNXR53360

7. 2-methylpropionyl-CoA[acyl-carrier-protein] transferase, EC 2.3.1.180
   acyl carrier protein + isobutyryl-CoA(4-) ⇌ 2-methylpropionyl-ACP,isobutyryl-ACP + Coenzyme A  (cytoplasm)
   Genes: HK40_RS09115 or HK40_RS22215 or WP_002899289.1
   MetaNetX MNXR53359

8. 14-methyl-pentadecanoyl-ACP[acyl-carrier-protein] transferase, EC 2.3.1.180
   14-methyl-pentadecanoyl-ACP + Coenzyme A ⇌ acyl carrier protein + fa6coa,Iso-C16:0 CoA Isohexadecanoyl-CoA  (cytoplasm)
   Genes: HK40_RS09115 or HK40_RS22215 or WP_002899289.1
   MetaNetX MNXR53365

9. 15-methyl-hexa-decanoyl-ACP[acyl-carrier-protein] transferase, EC 2.3.1.180
   15-methyl-hexa-decanoyl-ACP + Coenzyme A ⇌ acyl carrier protein + fa11coa, Iso-C17:0 CoA Isoheptadecanoyl-CoA  (cytoplasm)
   Genes: WP_002899289.1 or HK40_RS22215 or HK40_RS09115
   MetaNetX MNXR53363

10. 13-methyl-tetra-decanoyl-ACP[acyl-carrier-protein] transferase, EC 2.3.1.180
   13-methyl-tetra-decanoyl-ACP + Coenzyme A ⇌ acyl carrier protein + fa3coa,Iso-C15:0 CoA Isopentadecanoyl-CoA  (cytoplasm)
   Genes: WP_002899289.1 or HK40_RS22215 or HK40_RS09115
   MetaNetX MNXR53362

11. 12-methyl-tridecanoyl-ACP[acyl-carrier-protein] transferase, EC 2.3.1.180
   12-methyl-tridecanoyl-ACP + Coenzyme A ⇌ acyl carrier protein + fa1coa,Iso-C14:0 CoA Isotetradecanoyl-CoA  (cytoplasm)
   Genes: WP_002899289.1 or HK40_RS09115 or HK40_RS22215
   MetaNetX MNXR53364

12. 3-methylbutanoyl-CoA[acyl-carrier-protein] transferase, EC 2.3.1.180
   acyl carrier protein + Isovaleryl-CoA ⇌ 3-methylbutanoyl-ACP,isovaleryl-ACP + Coenzyme A  (cytoplasm)
   Genes: WP_002899289.1 or HK40_RS22215 or HK40_RS09115
   MetaNetX MNXR53358

13. hexadecanoyl-ACP[acyl-carrier-protein] transferase, EC 2.3.1.180
   Coenzyme A + Palmitoyl-ACP (n-C16:0ACP) ⇌ acyl carrier protein + Palmitoyl-CoA (n-C16:0CoA)  (cytoplasm)
   Genes: HK40_RS09115 or HK40_RS22215 or WP_002899289.1
   MetaNetX MNXR78083

14. stearyl-ACP[acyl-carrier-protein] transferase, EC 2.3.1.180
   Coenzyme A + Octadecanoyl-ACP (n-C18:0ACP) ⇌ acyl carrier protein + Stearoyl-CoA (n-C18:0CoA)  (cytoplasm)
   Genes: HK40_RS09115 or HK40_RS22215 or WP_002899289.1
   MetaNetX MNXR53368

15. tetradecanoyl-ACP[acyl-carrier-protein] transferase, EC 2.3.1.180
   Coenzyme A + Myristoyl-ACP (n-C14:0ACP) ⇌ acyl carrier protein + Tetradecanoyl-CoA (n-C14:0CoA)  (cytoplasm)
   Genes: WP_002899289.1 or HK40_RS22215 or HK40_RS09115
   MetaNetX MNXR53366

16. myristoyl-1-acylglycerol-3-phosphate O-acyltransferase, EC 2.3.1.51
   1-tetradecanoyl-sn-glycerol 3-phosphate + Tetradecanoyl-CoA (n-C14:0CoA) → Coenzyme A + 1,2-ditetradecanoyl-sn-glycerol 3-phosphate  (cytoplasm)
   Genes: WP_002916826.1 or HK40_RS12405
   MetaNetX MNXR94333

17. CDP-diacylglycerol synthetase (n-C14:0), EC 2.7.7.41
   CTP + proton + 1,2-ditetradecanoyl-sn-glycerol 3-phosphate → CDP-1,2-ditetradecanoylglycerol + Diphosphate  (cytoplasm)
   Genes: WP_002889318.1 or HK40_RS08570
   MetaNetX MNXR82152

18. CDP-Diacylglycerol pyrophostatase (n-C14:0), EC 3.6.1.26
   CDP-1,2-ditetradecanoylglycerol + Water → CMP + 2 proton + 1,2-ditetradecanoyl-sn-glycerol 3-phosphate  (cytoplasm)
   Genes: HK40_RS24430
   MetaNetX MNXR81884

19. Phosphatidylglycerol synthase (n-C14:0), EC 2.7.8.5
   CDP-1,2-ditetradecanoylglycerol + Glycerol 3-phosphate → CMP + proton + Phosphatidylglycerophosphate (ditetradecanoyl, n-C14:0)  (cytoplasm)
   Genes: WP_002911537.1 or HK40_RS08125
   MetaNetX MNXR69693

20. phosphatidylglycerol phosphate phosphatase (n-C14:0), EC 3.1.3.27
   Water + Phosphatidylglycerophosphate (ditetradecanoyl, n-C14:0) → Phosphatidylglycerol (ditetradecanoyl, n-C14:0) + hydrogenphosphate  (cytoplasm)
   Genes: WP_004191729.1 or HK40_RS15985 or WP_002901779.1 or HK40_RS14980
   MetaNetX MNXR94243

21. myristoyl-cardiolipin synthase, EC 2.7.8.-
   2 Phosphatidylglycerol (ditetradecanoyl, n-C14:0) ⇌ cardiolipin (tetratetradecanoyl, n-C14:0) + Glycerol  (cytoplasm)
   Genes: HK40_RS06825 or HK40_RS25205
   MetaNetX MNXR94338

22. palmitoyl-cardiolipin synthase, EC 2.7.8.-
   2 Phosphatidylglycerol (dihexadecanoyl, n-C16:0) ⇌ cardiolipin (tetrahexadecanoyl, n-C16:0) + Glycerol  (cytoplasm)
   Genes: HK40_RS06825 or HK40_RS25205
   MetaNetX MNXR80553

23. stearoyl-cardiolipin synthase, EC 2.7.8.-
   2 Phosphatidylglycerol (dioctadecanoyl, n-C18:0) ⇌ cardiolipin (tetraoctadecanoyl, n-C18:0) + Glycerol  (cytoplasm)
   Genes: HK40_RS25205 or HK40_RS06825
   MetaNetX MNXR80555

24. anteisopentadecanoyl-cardiolipin synthase, EC 2.7.8.-
   2 Phosphatidylglycerol (12-methyl-tetradecanoyl, anteiso-C15) ⇌ cardiolipin (12-methyl-tetradecanoyl, anteiso-C15) + Glycerol  (cytoplasm)
   Genes: HK40_RS06825 or HK40_RS25205
   MetaNetX MNXR80560

25. anteisoheptadecanoyl-cardiolipin synthase, EC 2.7.8.-
   2 Phosphatidylglycerol (14-methyl-hexadecanoyl, anteiso-C17) ⇌ cardiolipin (14-methyl-hexadecanoyl, anteiso-C17) + Glycerol  (cytoplasm)
   Genes: HK40_RS06825 or HK40_RS25205
   MetaNetX MNXR80557

26. isotetradecanoyl-cardiolipin synthase, EC 2.7.8.-
   2 Phosphatidylglycerol (12-methyltridecanoyl, iso-C14) ⇌ cardiolipin (12-methyl-tridecanoyl, iso-C14) + Glycerol  (cytoplasm)
   Genes: HK40_RS06825 or HK40_RS25205
   MetaNetX MNXR80558

27. isopentadecanoyl-cardiolipin synthase, EC 2.7.8.-
   2 Phosphatidylglycerol (13-methyltetradecanoyl, iso-C15) ⇌ cardiolipin (13-methyl-tetradecanoyl, iso-C15) + Glycerol  (cytoplasm)
   Genes: HK40_RS06825 or HK40_RS25205
   MetaNetX MNXR80559

28. isohexadecanoyl-cardiolipin synthase, EC 2.7.8.-
   2 Phosphatidylglycerol (14-methylpentadecanoyl, iso-C16) ⇌ cardiolipin (14-methyl-pentadecanoyl, iso-C16) + Glycerol  (cytoplasm)
   Genes: HK40_RS06825 or HK40_RS25205
   MetaNetX MNXR80561

29. isoheptadecanoyl-cardiolipin synthase, EC 2.7.8.-
   2 Phosphatidylglycerol (15-methyl-hexadecanoyl, iso-C17) ⇌ cardiolipin (15-methyl-hexadecanoyl, iso-C17) + Glycerol  (cytoplasm)
   Genes: HK40_RS06825 or HK40_RS25205
   MetaNetX MNXR80556

30. Glycerol dehydratase, EC 4.2.1.30
   Glycerol → 3-Hydroxypropanal + Water  (cytoplasm)
   Genes: WP_002917670.1
   MetaNetX MNXR70808

31. Glycerol dehydrogenase, EC 1.1.1.6
   Glycerol + Nicotinamide adenine dinucleotide → glycerone + proton + Nicotinamide adenine dinucleotide - reduced  (cytoplasm)
   Genes: HK40_RS11435 or HK40_RS20085 or WP_004146274.1 or HK40_RS23355 or WP_002917681.1 or HK40_RS28065 or HK40_RS11435 or HK40_RS20085 or HK40_RS23355 or WP_004146274.1 or WP_002917681.1 or HK40_RS28065
   MetaNetX MNXR69172

32. dihydroxyacetone kinase, EC 2.7.1.29
   ATP + glycerone → ADP + Dihydroxyacetone phosphate + proton  (cytoplasm)
   Genes: HK40_RS23330
   MetaNetX MNXR1537

33. Alkaline Phosphatase, EC 3.1.3.1
   Dihydroxyacetone phosphate + Water → glycerone + hydrogenphosphate  (cytoplasm)
   Genes: WP_002904854.1 or WP_002904861.1 or WP_002902516.1 or WP_004232385.1 or HK40_RS00740 or WP_002895889.1 or WP_004151530.1
   MetaNetX MNXR662

34. Glycerol-3-Phosphate Dehydrogenase (NAD), EC 1.1.1.94
   Glycerol 3-phosphate + Nicotinamide adenine dinucleotide ⇌ Dihydroxyacetone phosphate + proton + Nicotinamide adenine dinucleotide - reduced  (cytoplasm)
   Genes: HK40_RS24705 or HK40_RS24705
   MetaNetX MNXR2438

35. Acyl-CoA:glycerone-phosphate O-acyltransferase
   Acyl coenzyme A + Dihydroxyacetone phosphate ⇌ 1-acylglycerone 3-phosphate(2-) + Coenzyme A + proton  (cytoplasm)
   Genes: WP_004146576.1 or HK40_RS11205

36. Glycerol hydro-lyase, EC 4.2.1.30
   Glycerol ⇌ Water + (S)-lactaldehyde  (cytoplasm)
   Genes: WP_002917670.1
   MetaNetX MNXR73724

37. Glycerol Kinase, EC 2.7.1.30
   ATP + Glycerol → ADP + Glycerol 3-phosphate + proton  (cytoplasm)
   Genes: WP_002922944.1 or HK40_RS24410
   Rhea 21647; KEGG R00847; MetaNetX MNXR100348

38. glycerol-3-phosphate acyltransferase (C12:0), EC 2.3.1.15
   Dodecanoyl-ACP (n-C12:0ACP) + Glycerol 3-phosphate → 1-acyl-sn-glycerol 3-phosphate(2-) + acyl carrier protein  (cytoplasm)
   Genes: HK40_RS05570 or WP_002916866.1 or (HK40_RS12260 and HK40_RS0127305)
   MetaNetX MNXR55513

39. 1-tetradecanoyl-sn-glycerol 3-phosphate O-acyltransferase (n-C12:0), EC 2.3.1.51
   1-acyl-sn-glycerol 3-phosphate(2-) + Dodecanoyl-ACP (n-C12:0ACP) → acyl carrier protein + 1,2-didodecanoyl-sn-glycerol 3-phosphate  (cytoplasm)
   Genes: HK40_RS12405 or WP_002916826.1
   MetaNetX MNXR68311

40. CDP-diacylglycerol synthetase (n-C12:0), EC 2.7.7.41
   CTP + proton + 1,2-didodecanoyl-sn-glycerol 3-phosphate → CDP-1,2-didodecanoylglycerol + Diphosphate  (cytoplasm)
   Genes: WP_002889318.1 or HK40_RS08570
   MetaNetX MNXR68647

41. CDP-Diacylglycerol pyrophostatase (n-C12:0), EC 3.6.1.26
   CDP-1,2-didodecanoylglycerol + Water → CMP + 2 proton + 1,2-didodecanoyl-sn-glycerol 3-phosphate  (cytoplasm)
   Genes: HK40_RS24430
   MetaNetX MNXR68488

42. Phosphatidylglycerol synthase (n-C12:0), EC 2.7.8.5
   CDP-1,2-didodecanoylglycerol + Glycerol 3-phosphate → CMP + proton + Phosphatidylglycerophosphate (didodecanoyl, n-C12:0)  (cytoplasm)
   Genes: HK40_RS08125 or WP_002911537.1
   MetaNetX MNXR69692

43. phosphatidylglycerol phosphate phosphatase (n-C14:0), EC 3.1.3.27
   Water + Phosphatidylglycerophosphate (didodecanoyl, n-C12:0) → Phosphatidylglycerol (didodecanoyl, n-C12:0) + hydrogenphosphate  (cytoplasm)
   Genes: HK40_RS15985 or WP_004191729.1 or WP_002901779.1 or HK40_RS14980
   MetaNetX MNXR69680

44. Phosphatidylserine syntase (n-C12:0), EC 2.7.8.8
   CDP-1,2-didodecanoylglycerol + L-serine → CMP + proton + phosphatidylserine (didodecanoyl, n-C12:0)  (cytoplasm)
   Genes: HK40_RS13080
   MetaNetX MNXR69812

45. Phosphatidylserine decarboxylase (n-C12:0), EC 4.1.1.65
   proton + phosphatidylserine (didodecanoyl, n-C12:0) → Carbon dioxide + phosphatidylethanolamine (didodecanoyl, n-C12:0)  (cytoplasm)
   Genes: HK40_RS20900
   MetaNetX MNXR84034

46. Lysophospholipase L1 (2-acylglycerophosphotidate, n-C12:0), EC 3.1.1.5
   1-acyl-sn-glycerol 3-phosphate(2-) + Water → laurate + Glycerol 3-phosphate + proton  (cytoplasm)
   Genes: WP_002883412.1 or HK40_RS20680
   MetaNetX MNXR3269

47. glycerol-3-phosphate acyltransferase (C14:0), EC 2.3.1.15
   Glycerol 3-phosphate + Myristoyl-ACP (n-C14:0ACP) → 1-tetradecanoyl-sn-glycerol 3-phosphate + acyl carrier protein  (cytoplasm)
   Genes: HK40_RS05570 or WP_002916866.1 or (HK40_RS0127305 and HK40_RS12260)
   MetaNetX MNXR69065

48. 1-tetradecanoyl-sn-glycerol 3-phosphate O-acyltransferase (n-C14:0), EC 2.3.1.51
   1-tetradecanoyl-sn-glycerol 3-phosphate + Myristoyl-ACP (n-C14:0ACP) → acyl carrier protein + 1,2-ditetradecanoyl-sn-glycerol 3-phosphate  (cytoplasm)
   Genes: WP_002916826.1 or HK40_RS12405
   MetaNetX MNXR81582

49. Lysophospholipase L1 (2-acylglycerophosphotidate, n-C14:0), EC 3.1.1.5
   1-tetradecanoyl-sn-glycerol 3-phosphate + Water → Glycerol 3-phosphate + proton + tetradecanoate (n-C14:0)  (cytoplasm)
   Genes: HK40_RS20680 or WP_002883412.1
   MetaNetX MNXR3270

50. glycerol-3-phosphate acyltransferase (C14:1), EC 2.3.1.15
   Glycerol 3-phosphate + cis-tetradec-7-enoyl-[acyl-carrier protein] (n-C14:1) → 1-tetradec-7-enoyl-sn-glycerol 3-phosphate + acyl carrier protein  (cytoplasm)
   Genes: HK40_RS05570 or WP_002916866.1 or (HK40_RS12260 and HK40_RS0127305)
   MetaNetX MNXR69066

51. 1-tetradec-7-enoyl-sn-glycerol 3-phosphate O-acyltransferase (n-C14:1), EC 2.3.1.51
   1-tetradec-7-enoyl-sn-glycerol 3-phosphate + cis-tetradec-7-enoyl-[acyl-carrier protein] (n-C14:1) → acyl carrier protein + 1,2-ditetradec-7-enoyl-sn-glycerol 3-phosphate  (cytoplasm)
   Genes: HK40_RS12405 or WP_002916826.1
   MetaNetX MNXR68313

52. CDP-diacylglycerol synthetase (n-C14:1), EC 2.7.7.41
   CTP + proton + 1,2-ditetradec-7-enoyl-sn-glycerol 3-phosphate → CDP-1,2-ditetradec-7-enoylglycerol + Diphosphate  (cytoplasm)
   Genes: WP_002889318.1 or HK40_RS08570
   MetaNetX MNXR68649

53. CDP-Diacylglycerol pyrophostatase (n-C14:1), EC 3.6.1.26
   CDP-1,2-ditetradec-7-enoylglycerol + Water → CMP + 2 proton + 1,2-ditetradec-7-enoyl-sn-glycerol 3-phosphate  (cytoplasm)
   Genes: HK40_RS24430
   MetaNetX MNXR68490

54. Phosphatidylglycerol synthase (n-C14:1), EC 2.7.8.5
   CDP-1,2-ditetradec-7-enoylglycerol + Glycerol 3-phosphate → CMP + proton + Phosphatidylglycerophosphate (ditetradec-7-enoyl, n-C14:1)  (cytoplasm)
   Genes: WP_002911537.1 or HK40_RS08125
   MetaNetX MNXR69694

55. phosphatidylglycerol phosphate phosphatase (n-C14:1), EC 3.1.3.27
   Water + Phosphatidylglycerophosphate (ditetradec-7-enoyl, n-C14:1) → Phosphatidylglycerol (ditetradec-7-enoyl, n-C14:1) + hydrogenphosphate  (cytoplasm)
   Genes: WP_004191729.1 or HK40_RS15985 or HK40_RS14980 or WP_002901779.1
   MetaNetX MNXR94244

56. Phosphatidylserine syntase (n-C14:1), EC 2.7.8.8
   CDP-1,2-ditetradec-7-enoylglycerol + L-serine → CMP + proton + phosphatidylserine (ditetradec-7-enoyl, n-C14:1)  (cytoplasm)
   Genes: HK40_RS13080
   MetaNetX MNXR69814

57. Phosphatidylserine decarboxylase (n-C14:1), EC 4.1.1.65
   proton + phosphatidylserine (ditetradec-7-enoyl, n-C14:1) → Carbon dioxide + phosphatidylethanolamine (ditetradec-7-enoyl, n-C14:1)  (cytoplasm)
   Genes: HK40_RS20900
   MetaNetX MNXR94266

58. Lysophospholipase L1 (2-acylglycerophosphotidate, n-C14:1), EC 3.1.1.5
   1-tetradec-7-enoyl-sn-glycerol 3-phosphate + Water → Glycerol 3-phosphate + proton + tetradecenoate (n-C14:1)  (cytoplasm)
   Genes: HK40_RS20680 or WP_002883412.1
   MetaNetX MNXR69333

59. glycerol-3-phosphate acyltransferase (C16:0), EC 2.3.1.15
   Glycerol 3-phosphate + Palmitoyl-ACP (n-C16:0ACP) → 1-hexadecanoyl-sn-glycerol 3-phosphate + acyl carrier protein  (cytoplasm)
   Genes: HK40_RS05570 or WP_002916866.1 or (HK40_RS0127305 and HK40_RS12260)
   MetaNetX MNXR69067

60. palmitoyl-1-acylglycerol-3-phosphate O-acyltransferase, EC 2.3.1.51
   1-hexadecanoyl-sn-glycerol 3-phosphate + Palmitoyl-CoA (n-C16:0CoA) → Coenzyme A + 1,2-dihexadecanoyl-sn-glycerol 3-phosphate  (cytoplasm)
   Genes: HK40_RS12405 or WP_002916826.1
   MetaNetX MNXR94332

61. CDP-diacylglycerol synthetase (n-C16:0), EC 2.7.7.41
   CTP + proton + 1,2-dihexadecanoyl-sn-glycerol 3-phosphate → CDP-1,2-dihexadecanoylglycerol + Diphosphate  (cytoplasm)
   Genes: WP_002889318.1 or HK40_RS08570
   MetaNetX MNXR82153

62. CDP-Diacylglycerol pyrophostatase (n-C16:0), EC 3.6.1.26
   CDP-1,2-dihexadecanoylglycerol + Water → CMP + 2 proton + 1,2-dihexadecanoyl-sn-glycerol 3-phosphate  (cytoplasm)
   Genes: HK40_RS24430
   MetaNetX MNXR81885

63. Phosphatidylglycerol synthase (n-C16:0), EC 2.7.8.5
   CDP-1,2-dihexadecanoylglycerol + Glycerol 3-phosphate → CMP + proton + Phosphatidylglycerophosphate (dihexadecanoyl, n-C16:0)  (cytoplasm)
   Genes: WP_002911537.1 or HK40_RS08125
   MetaNetX MNXR69695

64. phosphatidylglycerol phosphate phosphatase (n-C16:0), EC 3.1.3.27
   Water + Phosphatidylglycerophosphate (dihexadecanoyl, n-C16:0) → Phosphatidylglycerol (dihexadecanoyl, n-C16:0) + hydrogenphosphate  (cytoplasm)
   Genes: WP_004191729.1 or HK40_RS15985 or HK40_RS14980 or WP_002901779.1
   MetaNetX MNXR69683

65. Phosphatidylserine syntase (n-C16:0), EC 2.7.8.8
   CDP-1,2-dihexadecanoylglycerol + L-serine → CMP + proton + phosphatidylserine (dihexadecanoyl, n-C16:0)  (cytoplasm)
   Genes: HK40_RS13080
   MetaNetX MNXR69815

66. Phosphatidylserine decarboxylase (n-C16:0), EC 4.1.1.65
   proton + phosphatidylserine (dihexadecanoyl, n-C16:0) → Carbon dioxide + phosphatidylethanolamine (dihexadecanoyl, n-C16:0)  (cytoplasm)
   Genes: HK40_RS20900
   MetaNetX MNXR69804

67. 1-hexadecanoyl-sn-glycerol 3-phosphate O-acyltransferase (n-C16:0), EC 2.3.1.51
   1-hexadecanoyl-sn-glycerol 3-phosphate + Palmitoyl-ACP (n-C16:0ACP) → acyl carrier protein + 1,2-dihexadecanoyl-sn-glycerol 3-phosphate  (cytoplasm)
   Genes: HK40_RS12405 or WP_002916826.1
   MetaNetX MNXR81583

68. Lysophospholipase L1 (2-acylglycerophosphotidate, n-C16:0), EC 3.1.1.5
   1-hexadecanoyl-sn-glycerol 3-phosphate + Water → Glycerol 3-phosphate + proton + Hexadecanoate (n-C16:0)  (cytoplasm)
   Genes: WP_002883412.1 or HK40_RS20680
   MetaNetX MNXR69334

69. glycerol-3-phosphate acyltransferase (C16:1), EC 2.3.1.15
   Glycerol 3-phosphate + cis-hexadec-9-enoyl-[acyl-carrier protein] (n-C16:1) → 1-hexadec-9-enoyl-sn-glycerol 3-phosphate + acyl carrier protein  (cytoplasm)
   Genes: HK40_RS05570 or WP_002916866.1 or (HK40_RS0127305 and HK40_RS12260)
   MetaNetX MNXR82925

70. 1-hexadec-7-enoyl-sn-glycerol 3-phosphate O-acyltransferase (n-C16:1), EC 2.3.1.51
   1-hexadec-9-enoyl-sn-glycerol 3-phosphate + cis-hexadec-9-enoyl-[acyl-carrier protein] (n-C16:1) → acyl carrier protein + 1,2-dihexadec-9-enoyl-sn-glycerol 3-phosphate  (cytoplasm)
   Genes: WP_002916826.1 or HK40_RS12405
   MetaNetX MNXR81585

71. CDP-diacylglycerol synthetase (n-C16:1), EC 2.7.7.41
   CTP + proton + 1,2-dihexadec-9-enoyl-sn-glycerol 3-phosphate → CDP-1,2-dihexadec-9-enoylglycerol + Diphosphate  (cytoplasm)
   Genes: WP_002889318.1 or HK40_RS08570
   MetaNetX MNXR68652

72. CDP-Diacylglycerol pyrophostatase (n-C16:1), EC 3.6.1.26
   CDP-1,2-dihexadec-9-enoylglycerol + Water → CMP + 2 proton + 1,2-dihexadec-9-enoyl-sn-glycerol 3-phosphate  (cytoplasm)
   Genes: HK40_RS24430
   MetaNetX MNXR68493

73. Phosphatidylglycerol synthase (n-C16:1), EC 2.7.8.5
   CDP-1,2-dihexadec-9-enoylglycerol + Glycerol 3-phosphate → CMP + proton + Phosphatidylglycerophosphate (dihexadec-9-enoyl, n-C16:1)  (cytoplasm)
   Genes: HK40_RS08125 or WP_002911537.1
   MetaNetX MNXR69697

74. phosphatidylglycerol phosphate phosphatase (n-C16:1), EC 3.1.3.27
   Water + Phosphatidylglycerophosphate (dihexadec-9-enoyl, n-C16:1) → Phosphatidylglycerol (dihexadec-9-enoyl, n-C16:1) + hydrogenphosphate  (cytoplasm)
   Genes: WP_004191729.1 or HK40_RS15985 or HK40_RS14980 or WP_002901779.1
   MetaNetX MNXR69685

75. Phosphatidylserine syntase (n-C16:1), EC 2.7.8.8
   CDP-1,2-dihexadec-9-enoylglycerol + L-serine → CMP + proton + phosphatidylserine (dihexadec-9-enoyl, n-C16:1)  (cytoplasm)
   Genes: HK40_RS13080
   MetaNetX MNXR69816

76. Phosphatidylserine decarboxylase (n-C16:1), EC 4.1.1.65
   proton + phosphatidylserine (dihexadec-9-enoyl, n-C16:1) → Carbon dioxide + phosphatidylethanolamine (dihexadec-9enoyl, n-C16:1)  (cytoplasm)
   Genes: HK40_RS20900
   MetaNetX MNXR84036

77. Lysophospholipase L1 (2-acylglycerophosphotidate, n-C16:1), EC 3.1.1.5
   1-hexadec-9-enoyl-sn-glycerol 3-phosphate + Water → Glycerol 3-phosphate + proton + Hexadecenoate (n-C16:1)  (cytoplasm)
   Genes: HK40_RS20680 or WP_002883412.1
   MetaNetX MNXR80380

78. glycerol-3-phosphate acyltransferase (C18:0), EC 2.3.1.15
   Glycerol 3-phosphate + Octadecanoyl-ACP (n-C18:0ACP) → 1-octadecanoyl-sn-glycerol 3-phosphate + acyl carrier protein  (cytoplasm)
   Genes: WP_002916866.1 or HK40_RS05570 or (HK40_RS12260 and HK40_RS0127305)
   MetaNetX MNXR82926

79. stearoyl-1-acylglycerol-3-phosphate O-acyltransferase, EC 2.3.1.51
   1-octadecanoyl-sn-glycerol 3-phosphate + Stearoyl-CoA (n-C18:0CoA) → Coenzyme A + 1,2-dioctadecanoyl-sn-glycerol 3-phosphate  (cytoplasm)
   Genes: HK40_RS12405 or WP_002916826.1
   MetaNetX MNXR94334

80. CDP-diacylglycerol synthetase (n-C18:0), EC 2.7.7.41
   CTP + proton + 1,2-dioctadecanoyl-sn-glycerol 3-phosphate → CDP-1,2-dioctadecanoylglycerol + Diphosphate  (cytoplasm)
   Genes: HK40_RS08570 or WP_002889318.1
   MetaNetX MNXR82154

81. CDP-Diacylglycerol pyrophostatase (n-C18:0), EC 3.6.1.26
   CDP-1,2-dioctadecanoylglycerol + Water → CMP + 2 proton + 1,2-dioctadecanoyl-sn-glycerol 3-phosphate  (cytoplasm)
   Genes: HK40_RS24430
   MetaNetX MNXR81886

82. Phosphatidylglycerol synthase (n-C18:0), EC 2.7.8.5
   CDP-1,2-dioctadecanoylglycerol + Glycerol 3-phosphate → CMP + proton + Phosphatidylglycerophosphate (dioctadecanoyl, n-C18:0)  (cytoplasm)
   Genes: WP_002911537.1 or HK40_RS08125
   MetaNetX MNXR69698

83. phosphatidylglycerol phosphate phosphatase (n-C18:0), EC 3.1.3.27
   Water + Phosphatidylglycerophosphate (dioctadecanoyl, n-C18:0) → Phosphatidylglycerol (dioctadecanoyl, n-C18:0) + hydrogenphosphate  (cytoplasm)
   Genes: HK40_RS15985 or WP_004191729.1 or WP_002901779.1 or HK40_RS14980
   MetaNetX MNXR69686

84. Phosphatidylserine syntase (n-C18:0), EC 2.7.8.8
   CDP-1,2-dioctadecanoylglycerol + L-serine → CMP + proton + phosphatidylserine (dioctadecanoyl, n-C18:0)  (cytoplasm)
   Genes: HK40_RS13080
   MetaNetX MNXR69817

85. Phosphatidylserine decarboxylase (n-C18:0), EC 4.1.1.65
   proton + phosphatidylserine (dioctadecanoyl, n-C18:0) → Carbon dioxide + phosphatidylethanolamine (dioctadecanoyl, n-C18:0)  (cytoplasm)
   Genes: HK40_RS20900
   MetaNetX MNXR69806

86. 1-octadecanoyl-sn-glycerol 3-phosphate O-acyltransferase (n-C18:0), EC 2.3.1.51
   1-octadecanoyl-sn-glycerol 3-phosphate + Octadecanoyl-ACP (n-C18:0ACP) → acyl carrier protein + 1,2-dioctadecanoyl-sn-glycerol 3-phosphate  (cytoplasm)
   Genes: WP_002916826.1 or HK40_RS12405
   MetaNetX MNXR81586

87. Lysophospholipase L1 (2-acylglycerophosphotidate, n-C18:0), EC 3.1.1.5
   1-octadecanoyl-sn-glycerol 3-phosphate + Water → Glycerol 3-phosphate + proton + octadecanoate (n-C18:0)  (cytoplasm)
   Genes: WP_002883412.1 or HK40_RS20680
   MetaNetX MNXR69336

88. glycerol-3-phosphate acyltransferase (C18:1), EC 2.3.1.15
   Glycerol 3-phosphate + cis-octadec-11-enoyl-[acyl-carrier protein] (n-C18:1) → 1-octadec-11-enoyl-sn-glycerol 3-phosphate + acyl carrier protein  (cytoplasm)
   Genes: HK40_RS05570 or WP_002916866.1 or (HK40_RS0127305 and HK40_RS12260)
   MetaNetX MNXR82928

89. 1-octadec-7-enoyl-sn-glycerol 3-phosphate O-acyltransferase (n-C18:1), EC 2.3.1.51
   1-octadec-11-enoyl-sn-glycerol 3-phosphate + cis-octadec-11-enoyl-[acyl-carrier protein] (n-C18:1) → acyl carrier protein + 1,2-dioctadec-11-enoyl-sn-glycerol 3-phosphate  (cytoplasm)
   Genes: WP_002916826.1 or HK40_RS12405
   MetaNetX MNXR81588

90. CDP-diacylglycerol synthetase (n-C18:1), EC 2.7.7.41
   CTP + proton + 1,2-dioctadec-11-enoyl-sn-glycerol 3-phosphate → CDP-1,2-dioctadec-11-enoylglycerol + Diphosphate  (cytoplasm)
   Genes: WP_002889318.1 or HK40_RS08570
   MetaNetX MNXR68654

91. CDP-Diacylglycerol pyrophostatase (n-C18:1), EC 3.6.1.26
   CDP-1,2-dioctadec-11-enoylglycerol + Water → CMP + 2 proton + 1,2-dioctadec-11-enoyl-sn-glycerol 3-phosphate  (cytoplasm)
   Genes: HK40_RS24430
   MetaNetX MNXR68495

92. Phosphatidylglycerol synthase (n-C18:1), EC 2.7.8.5
   CDP-1,2-dioctadec-11-enoylglycerol + Glycerol 3-phosphate → CMP + proton + Phosphatidylglycerophosphate (dioctadec-11-enoyl, n-C18:1)  (cytoplasm)
   Genes: HK40_RS08125 or WP_002911537.1
   MetaNetX MNXR69699

93. phosphatidylglycerol phosphate phosphatase (n-C18:1), EC 3.1.3.27
   Water + Phosphatidylglycerophosphate (dioctadec-11-enoyl, n-C18:1) → Phosphatidylglycerol (dioctadec-11-enoyl, n-C18:1) + hydrogenphosphate  (cytoplasm)
   Genes: WP_004191729.1 or HK40_RS15985 or WP_002901779.1 or HK40_RS14980
   MetaNetX MNXR69687

94. Phosphatidylserine syntase (n-C18:1), EC 2.7.8.8
   CDP-1,2-dioctadec-11-enoylglycerol + L-serine → CMP + proton + phosphatidylserine (dioctadec-11-enoyl, n-C18:1)  (cytoplasm)
   Genes: HK40_RS13080
   MetaNetX MNXR69818

95. Phosphatidylserine decarboxylase (n-C18:1), EC 4.1.1.65
   proton + phosphatidylserine (dioctadec-11-enoyl, n-C18:1) → Carbon dioxide + phosphatidylethanolamine (dioctadec-11-enoyl, n-C18:1)  (cytoplasm)
   Genes: HK40_RS20900
   MetaNetX MNXR69807

96. Lysophospholipase L1 (2-acylglycerophosphotidate, n-C18:1), EC 3.1.1.5
   1-octadec-11-enoyl-sn-glycerol 3-phosphate + Water → Glycerol 3-phosphate + proton + octadecenoate (n-C18:1)  (cytoplasm)
   Genes: HK40_RS20680 or WP_002883412.1
   MetaNetX MNXR69337

97. anteisopentadecanoyl-glycerol-3-phosphate O-acyltransferase, EC 2.3.1.15
   fa4coa,Anteiso-C15:0 CoA Anteisopentadecanoyl-CoA + Glycerol 3-phosphate + proton → 1-anteisopentadecanoyl-sn-glycerol 3-phosphate (12-methyl-tetradecanoyl, anteiso-C15) + Coenzyme A  (cytoplasm)
   Genes: HK40_RS05570 or WP_002916866.1 or (HK40_RS12260 and HK40_RS0127305)
   MetaNetX MNXR28666

98. anteisopentadecanoyl-1-acylglycerol-3-phosphate O-acyltransferase, EC 2.3.1.51
   1-anteisopentadecanoyl-sn-glycerol 3-phosphate (12-methyl-tetradecanoyl, anteiso-C15) + fa4coa,Anteiso-C15:0 CoA Anteisopentadecanoyl-CoA → Coenzyme A + proton + 1,2-dianteisopentadecanoyl-sn-glycerol 3-phosphate (12-methyl-tetradecanoyl, anteiso-C15)  (cytoplasm)
   Genes: HK40_RS12405 or WP_002916826.1
   MetaNetX MNXR28675

99. anteisopentadecanoyl-phosphatidate cytidylyltransferase, EC 2.7.7.41
   CTP + proton + 1,2-dianteisopentadecanoyl-sn-glycerol 3-phosphate (12-methyl-tetradecanoyl, anteiso-C15) → CDP-1,2-dianteisopentadecanoylglycerol (12-methyl-tetradecanoyl, anteiso-C15) + Diphosphate  (cytoplasm)
   Genes: HK40_RS08570 or WP_002889318.1
   MetaNetX MNXR80505

100. anteisopentadecanoyl-CDPdiacylglycerolsn-glycerol-3-phosphate 3-phosphatidyltransferase, EC 2.7.8.5
   CDP-1,2-dianteisopentadecanoylglycerol (12-methyl-tetradecanoyl, anteiso-C15) + Glycerol 3-phosphate → CMP + proton + Phosphatidylglycerophosphate (12-methyl-tetradecanoyl, anteiso-C15)  (cytoplasm)
   Genes: WP_002911537.1 or HK40_RS08125
   MetaNetX MNXR28720

101. anteisopentadecanoyl-Phosphatidylglycerophosphate phosphohydrolase, EC 3.1.3.27
   Water + Phosphatidylglycerophosphate (12-methyl-tetradecanoyl, anteiso-C15) → Phosphatidylglycerol (12-methyl-tetradecanoyl, anteiso-C15) + hydrogenphosphate  (cytoplasm)
   Genes: WP_004191729.1 or HK40_RS15985 or WP_002901779.1 or HK40_RS14980
   MetaNetX MNXR28726

102. anteisopentadecanoyl-CDPdiacylglycerol-serine O-phosphatidyltransferase, EC 2.7.8.8
   CDP-1,2-dianteisopentadecanoylglycerol (12-methyl-tetradecanoyl, anteiso-C15) + L-serine → CMP + proton + Phosphatidylserine (12-methyl-tetradecanoyl, anteiso-C15)  (cytoplasm)
   Genes: HK40_RS13080
   MetaNetX MNXR28687

103. anteisopentadecanoyl-phosphatidylserine decarboxylase, EC 4.1.1.65
   proton + Phosphatidylserine (12-methyl-tetradecanoyl, anteiso-C15) → Carbon dioxide + Phosphatidylethanolamine (12-methyl-tetradecanoyl, anteiso-C15)  (cytoplasm)
   Genes: HK40_RS20900
   MetaNetX MNXR28693

104. anteisoheptadecanoyl-glycerol-3-phosphate O-acyltransferase, EC 2.3.1.15
   fa12coa,Anteiso-C17:0 CoA Anteisoheptadecanoyl-CoA + Glycerol 3-phosphate → 1-anteisoheptadecanoyl-sn-glycerol 3-phosphate (14-methyl-hexadecanoyl, anteiso-C17) + Coenzyme A  (cytoplasm)
   Genes: WP_002916866.1 or HK40_RS05570 or (HK40_RS12260 and HK40_RS0127305)
   MetaNetX MNXR28663

105. anteisoheptadecanoyl-1-acylglycerol-3-phosphate O-acyltransferase, EC 2.3.1.51
   1-anteisoheptadecanoyl-sn-glycerol 3-phosphate (14-methyl-hexadecanoyl, anteiso-C17) + fa12coa,Anteiso-C17:0 CoA Anteisoheptadecanoyl-CoA → Coenzyme A + 1,2-dianteisoheptadecanoyl-sn-glycerol 3-phosphate (14-methyl-hexadecanoyl, anteiso-C17)  (cytoplasm)
   Genes: WP_002916826.1 or HK40_RS12405
   MetaNetX MNXR28671

106. anteisoheptadecanoyl-phosphatidate cytidylyltransferase, EC 2.7.7.41
   CTP + proton + 1,2-dianteisoheptadecanoyl-sn-glycerol 3-phosphate (14-methyl-hexadecanoyl, anteiso-C17) → CDP-1,2-dianteisoheptadecanoylglycerol (14-methyl-hexadecanoyl, anteiso-C17) + Diphosphate  (cytoplasm)
   Genes: WP_002889318.1 or HK40_RS08570
   MetaNetX MNXR80502

107. anteisoheptadecanoyl-CDPdiacylglycerolsn-glycerol-3-phosphate 3-phosphatidyltransferase, EC 2.7.8.5
   CDP-1,2-dianteisoheptadecanoylglycerol (14-methyl-hexadecanoyl, anteiso-C17) + Glycerol 3-phosphate → CMP + proton + Phosphatidylglycerophosphate (14-methyl-hexadecanoyl, anteiso-C17)  (cytoplasm)
   Genes: HK40_RS08125 or WP_002911537.1
   MetaNetX MNXR28717

108. anteisoheptadecanoyl-Phosphatidylglycerophosphate phosphohydrolase, EC 3.1.3.27
   Water + Phosphatidylglycerophosphate (14-methyl-hexadecanoyl, anteiso-C17) → Phosphatidylglycerol (14-methyl-hexadecanoyl, anteiso-C17) + hydrogenphosphate  (cytoplasm)
   Genes: WP_004191729.1 or HK40_RS15985 or WP_002901779.1 or HK40_RS14980
   MetaNetX MNXR28723